One subsystem of Manihot_esculenta_SEED_model (dengxiao01/model_contorl), a genome-scale metabolic model of Manihot esculenta: 4 reactions and 4 genes.
The model file names no subsystems; reactions are grouped by the subsystem or pathway that their identifiers have in BiGG, VMH, KEGG or MetaCyc, so a group may be only a fragment of its pathway.

1. acetohydroxy acid reductoisomerase d0, EC 1.1.1.86
   NADP + 2,3-dihydroxy-isovalerate <=> NADPH + H+ + (2S)-2-hydroxy-2-methyl-3-oxobutanoate  (stroma_0)
   Genes: cassava4.1_004114m or cassava4.1_005314m or cassava4.1_004227m

2. 2,3-dihydroxy-3-methylvalerate dehydrogenase (isomerizing), EC 1.1.1.86
   NADP + 2,3-Dihydroxy-3-methylvalerate <=> NADPH + H+ + 2-Aceto-2-hydroxybutanoate  (stroma_0)
   Genes: cassava4.1_004114m or cassava4.1_005314m or cassava4.1_004227m

3. alpha beta dihydroxyisovalerate dehydratase, EC 4.2.1.9
   2,3-dihydroxy-isovalerate => H2O + 3-Methyl-2-oxobutanoate  (cytosol_0)
   Genes: cassava4.1_003805m

4. alpha beta dihydroxyisovalerate dehydratase d0, EC 4.2.1.9
   2,3-dihydroxy-isovalerate => H2O + 3-Methyl-2-oxobutanoate  (stroma_0)
   Genes: cassava4.1_003805m

Subsystem: superpathway of branched chain amino acid biosynthesis